A KEGG organism pathway
Organism: Methanococcus maripaludis C5 (Prokaryotes > Archaea > Methanobacteriota > Methanococcus)
Projected from a reference pathway through KEGG orthologs, so not all of it need apply to this organism.

[Reaction sequence 1]
(1) IMP => N6-(1,2-Dicarboxyethyl)-AMP. GTP + IMP + L-Aspartate <=> GDP + Orthophosphate + N6-(1,2-Dicarboxyethyl)-AMP (R01135, EC 6.3.4.4). Catalysed by adenylosuccinate synthase: MmarC5_0146.
(2) N6-(1,2-Dicarboxyethyl)-AMP => AMP. N6-(1,2-Dicarboxyethyl)-AMP <=> Fumarate + AMP (R01083, EC 4.3.2.2). Catalysed by adenylosuccinate lyase: MmarC5_0794.
(3) AMP <=> ADP. ATP + AMP <=> 2 ADP (R00127, EC 2.7.4.3). Catalysed by adenylate kinase: MmarC5_0562; adenylate kinase: MmarC5_0041.
(4) ADP <=> ATP. ATP + NDP <=> ADP + Nucleoside triphosphate (R00331, EC 2.7.4.6). Catalysed by nucleoside-diphosphate kinase: MmarC5_1390.

[Reaction sequence 2 (genes listed for only part of it)]
(1) 5-Phospho-alpha-D-ribose 1-diphosphate + L-Glutamine => 5-Phosphoribosylamine. 5-Phosphoribosylamine + Diphosphate + L-Glutamate <=> L-Glutamine + 5-Phospho-alpha-D-ribose 1-diphosphate + H2O (R01072, EC 2.4.2.14). Catalysed by amidophosphoribosyltransferase: MmarC5_0439.
(2) 5-Phosphoribosylamine => 5'-Phosphoribosylglycinamide. ATP + 5-Phosphoribosylamine + Glycine <=> ADP + Orthophosphate + 5'-Phosphoribosylglycinamide (R04144, EC 6.3.4.13). Catalysed by phosphoribosylamine---glycine ligase: MmarC5_1246.
(3) 5'-Phosphoribosylglycinamide => 5'-Phosphoribosyl-N-formylglycinamide. Formate + ATP + 5'-Phosphoribosylglycinamide <=> ADP + Orthophosphate + 5'-Phosphoribosyl-N-formylglycinamide (R06974, EC 6.3.1.21). Catalysed by phosphoribosylglycinamide formyltransferase 2: MmarC5_1555.
(4) 5'-Phosphoribosyl-N-formylglycinamide => 2-(Formamido)-N1-(5'-phosphoribosyl)acetamidine. ATP + 5'-Phosphoribosyl-N-formylglycinamide + L-Glutamine + H2O <=> ADP + Orthophosphate + 2-(Formamido)-N1-(5'-phosphoribosyl)acetamidine + L-Glutamate (R04463, EC 6.3.5.3). Catalysed by phosphoribosylformylglycinamidine synthase subunit PurQ / glutaminase: MmarC5_1497; phosphoribosylformylglycinamidine synthase subunit PurSL: MmarC5_1496.
(5) 2-(Formamido)-N1-(5'-phosphoribosyl)acetamidine => Aminoimidazole ribotide. ATP + 2-(Formamido)-N1-(5'-phosphoribosyl)acetamidine <=> ADP + Orthophosphate + Aminoimidazole ribotide (R04208, EC 6.3.3.1). Catalysed by phosphoribosylformylglycinamidine cyclo-ligase: MmarC5_0337.
(6) Aminoimidazole ribotide => 5-Carboxyamino-1-(5-phospho-D-ribosyl)imidazole. Reaction R07404. No gene is listed for this step.
(7) 5-Carboxyamino-1-(5-phospho-D-ribosyl)imidazole <=> 1-(5-Phospho-D-ribosyl)-5-amino-4-imidazolecarboxylate (R07405, EC 5.4.99.18). Catalysed by 5-(carboxyamino)imidazole ribonucleotide mutase: MmarC5_1391.
(8) 1-(5-Phospho-D-ribosyl)-5-amino-4-imidazolecarboxylate <=> 1-(5'-Phosphoribosyl)-5-amino-4-(N-succinocarboxamide)-imidazole. ATP + 1-(5-Phospho-D-ribosyl)-5-amino-4-imidazolecarboxylate + L-Aspartate <=> ADP + Orthophosphate + 1-(5'-Phosphoribosyl)-5-amino-4-(N-succinocarboxamide)-imidazole (R04591, EC 6.3.2.6). Catalysed by phosphoribosylaminoimidazole-succinocarboxamide synthase: MmarC5_1067.
(9) 1-(5'-Phosphoribosyl)-5-amino-4-(N-succinocarboxamide)-imidazole <=> 1-(5'-Phosphoribosyl)-5-amino-4-imidazolecarboxamide. 1-(5'-Phosphoribosyl)-5-amino-4-(N-succinocarboxamide)-imidazole <=> Fumarate + 1-(5'-Phosphoribosyl)-5-amino-4-imidazolecarboxamide (R04559, EC 4.3.2.2). Catalysed by adenylosuccinate lyase: MmarC5_0794.
(10) 1-(5'-Phosphoribosyl)-5-amino-4-imidazolecarboxamide => 1-(5'-Phosphoribosyl)-5-formamido-4-imidazolecarboxamide. Formate + ATP + 1-(5'-Phosphoribosyl)-5-amino-4-imidazolecarboxamide <=> ADP + Orthophosphate + 1-(5'-Phosphoribosyl)-5-formamido-4-imidazolecarboxamide (R06975, EC 6.3.4.23). Catalysed by 5-formaminoimidazole-4-carboxamide-1-(beta)-D-ribofuranosyl 5'-monophosphate synthetase: MmarC5_0205.
(11) 1-(5'-Phosphoribosyl)-5-formamido-4-imidazolecarboxamide <=> IMP. IMP + H2O <=> 1-(5'-Phosphoribosyl)-5-formamido-4-imidazolecarboxamide (R01127, EC 3.5.4.10). Catalysed by IMP cyclohydrolase: MmarC5_0283.

[Reaction sequence 3 (genes listed for only part of it)]
(1) IMP => Xanthosine 5'-phosphate. IMP + NAD+ + H2O <=> Xanthosine 5'-phosphate + NADH + H+ (R01130, EC 1.1.1.205). Catalysed by IMP dehydrogenase: MmarC5_1545.
(2) Xanthosine 5'-phosphate => GMP. ATP + Xanthosine 5'-phosphate + Ammonia <=> AMP + Diphosphate + GMP (R01230, EC 6.3.5.2). Catalysed by GMP synthase (glutamine-hydrolysing): MmarC5_0133, MmarC5_0702. Alternatively: ATP + Xanthosine 5'-phosphate + L-Glutamine + H2O <=> AMP + Diphosphate + GMP + L-Glutamate (R01231, EC 6.3.5.2). Catalysed by GMP synthase (glutamine-hydrolysing): MmarC5_0133, MmarC5_0702.
(3) GMP <=> GDP. Reaction R00332. No gene is listed for this step.
(4) GDP <=> GTP. ATP + GDP <=> ADP + GTP (R00330, EC 2.7.4.6). Catalysed by nucleoside-diphosphate kinase: MmarC5_1390.

[Further reactions]
* IMP => Inosine. IMP + H2O <=> Inosine + Orthophosphate (R01126, EC 3.1.3.5). Catalysed by 5'/3'-nucleotidase: MmarC5_0542.
* AMP => Adenosine. AMP + H2O <=> Adenosine + Orthophosphate (R00183, EC 3.1.3.5). Catalysed by 5'/3'-nucleotidase: MmarC5_0542.
* GMP => Guanosine. GMP + H2O <=> Guanosine + Orthophosphate (R01227, EC 3.1.3.5). Catalysed by 5'/3'-nucleotidase: MmarC5_0542.
* D-Ribose 5-phosphate => 5-Phospho-alpha-D-ribose 1-diphosphate. ATP + D-Ribose 5-phosphate <=> AMP + 5-Phospho-alpha-D-ribose 1-diphosphate (R01049, EC 2.7.6.1). Catalysed by ribose-phosphate pyrophosphokinase: MmarC5_1228.
* 1-(5'-Phosphoribosyl)-5-amino-4-imidazolecarboxamide <=> 5-Amino-4-imidazolecarboxyamide. 1-(5'-Phosphoribosyl)-5-amino-4-imidazolecarboxamide + Diphosphate <=> 5-Amino-4-imidazolecarboxyamide + 5-Phospho-alpha-D-ribose 1-diphosphate (R04378, EC 2.4.2.7). Catalysed by adenine phosphoribosyltransferase: MmarC5_0915, MmarC5_1530.
* dAMP <=> dADP. ATP + dAMP <=> ADP + dADP (R01547, EC 2.7.4.3). Catalysed by adenylate kinase: MmarC5_0562; adenylate kinase: MmarC5_0041.
* dADP <=> dATP. ATP + dADP <=> ADP + dATP (R01137, EC 2.7.4.6). Catalysed by nucleoside-diphosphate kinase: MmarC5_1390.
* dAMP <=> Deoxyadenosine. dAMP + H2O <=> Deoxyadenosine + Orthophosphate (R02088, EC 3.1.3.5). Catalysed by 5'/3'-nucleotidase: MmarC5_0542.
* AMP <=> Adenine. AMP + Diphosphate <=> Adenine + 5-Phospho-alpha-D-ribose 1-diphosphate (R00190, EC 2.4.2.7). Catalysed by adenine phosphoribosyltransferase: MmarC5_0915, MmarC5_1530.
* AMP => Adenine. AMP + Orthophosphate <=> Adenine + D-Ribose 1,5-bisphosphate (R10836, EC 2.4.2.57). Catalysed by AMP phosphorylase: MmarC5_1346.
* Inosine <=> IMP. ATP + Inosine <=> ADP + IMP (R01131, EC 2.7.1.73). Catalysed by nucleoside kinase: MmarC5_1220.
* Xanthosine 5'-phosphate => Xanthosine. Xanthosine 5'-phosphate + H2O <=> Xanthosine + Orthophosphate (R02719, EC 3.1.3.5). Catalysed by 5'/3'-nucleotidase: MmarC5_0542.
* ATP => 3',5'-Cyclic AMP. ATP <=> 3',5'-Cyclic AMP + Diphosphate (R00089, EC 4.6.1.1). Catalysed by adenylate cyclase, class 2: MmarC5_0530.
* ATP => dATP. ATP + Formate <=> dATP + CO2 + H2O (R11634, EC 1.1.98.6). Catalysed by ribonucleoside-triphosphate reductase (formate): MmarC5_1471.
* GMP <=> Guanosine. ATP + Guanosine <=> ADP + GMP (R01228, EC 2.7.1.73). Catalysed by nucleoside kinase: MmarC5_1220.
* dGDP <=> dGTP. ATP + dGDP <=> ADP + dGTP (R01857, EC 2.7.4.6). Catalysed by nucleoside-diphosphate kinase: MmarC5_1390.
* dGTP => dGMP. dGTP + H2O <=> dGMP + Diphosphate (R01855, EC 3.6.1.-). Catalysed by XTP/dITP diphosphohydrolase: MmarC5_1460.
* dGMP <=> Deoxyguanosine. dGMP + H2O <=> Deoxyguanosine + Orthophosphate (R01968, EC 3.1.3.5). Catalysed by 5'/3'-nucleotidase: MmarC5_0542.
* N6-Succino-2-amino-2'-deoxyadenylate => dZMP. N6-Succino-2-amino-2'-deoxyadenylate <=> dZMP + Fumarate (R12851, EC 4.3.2.2). Catalysed by adenylosuccinate lyase: MmarC5_0794.
* dZDP => dZTP. dZDP + ATP <=> dZTP + ADP (R12853, EC 2.7.4.6). Catalysed by nucleoside-diphosphate kinase: MmarC5_1390.
* GTP => 3',5'-Cyclic GMP. GTP <=> 3',5'-Cyclic GMP + Diphosphate (R00434, EC 4.6.1.1). Catalysed by adenylate cyclase, class 2: MmarC5_0530.
* GTP => dGTP. GTP + Formate <=> dGTP + CO2 + H2O (R11633, EC 1.1.98.6). Catalysed by ribonucleoside-triphosphate reductase (formate): MmarC5_1471.
* ITP => IDP. ITP + H2O <=> IDP + Orthophosphate (R00719, EC 3.6.1.73). Catalysed by inosine/xanthosine triphosphatase: MmarC5_1248.
* IDP <=> ITP. ATP + IDP <=> ADP + ITP (R00722, EC 2.7.4.6). Catalysed by nucleoside-diphosphate kinase: MmarC5_1390.
* ITP => IMP. ITP + H2O <=> IMP + Diphosphate (R00720, EC 3.6.1.66). Catalysed by XTP/dITP diphosphohydrolase: MmarC5_1460.
* XTP => Xanthosine 5'-phosphate. XTP + H2O <=> Xanthosine 5'-phosphate + Diphosphate (R02720, EC 3.6.1.66). Catalysed by XTP/dITP diphosphohydrolase: MmarC5_1460.
* dIDP <=> dITP. ATP + dIDP <=> ADP + dITP (R03530, EC 2.7.4.6). Catalysed by nucleoside-diphosphate kinase: MmarC5_1390.
* dITP => 2'-Deoxyinosine 5'-phosphate. dITP + H2O <=> 2'-Deoxyinosine 5'-phosphate + Diphosphate (R03531, EC 3.6.1.66). Catalysed by XTP/dITP diphosphohydrolase: MmarC5_1460.
* 3'-AMP => Adenosine. 3'-AMP + H2O <=> Adenosine + Orthophosphate (R01562, EC 3.1.3.6). Catalysed by 5'/3'-nucleotidase: MmarC5_0542.
* Guanosine 3'-phosphate => Guanosine. Guanosine 3'-phosphate + H2O <=> Guanosine + Orthophosphate (R02148, EC 3.1.3.6). Catalysed by 5'/3'-nucleotidase: MmarC5_0542.

The pathway described above: Purine metabolism - Methanococcus maripaludis C5
KEGG pathway mmq00230
Class: Metabolism > Nucleotide metabolism

[Modules complete in this genome]
* Adenine ribonucleotide biosynthesis, IMP => ADP,ATP (M00049)
* PRPP biosynthesis, ribose-5P => PRPP (M00005)
